Pathway: Monobactam biosynthesis - Listeria monocytogenes N53-1 (serotype 1/2a)
KEGG pathway lmob00261
Organism: Listeria monocytogenes N53-1 (serotype 1/2a) (Prokaryotes > Bacteria > Bacilli > Listeria)
The steps and any description are KEGG's general ones. This genome's genes are matched to them by orthology.
Class: Metabolism > Biosynthesis of other secondary metabolites

Reactions:
  L-Aspartate => 4-Phospho-L-aspartate. ATP + L-Aspartate <=> ADP + 4-Phospho-L-aspartate (R00480, EC 2.7.2.4). Catalysed by aspartate kinase: BN419_1452, BN419_1680, BN419_2829.
  Pyruvate + L-Aspartate 4-semialdehyde => (2S,4S)-4-Hydroxy-2,3,4,5-tetrahydrodipicolinate. L-Aspartate 4-semialdehyde + Pyruvate <=> (2S,4S)-4-Hydroxy-2,3,4,5-tetrahydrodipicolinate + H2O (R10147, EC 4.3.3.7). Catalysed by 4-hydroxy-tetrahydrodipicolinate synthase: BN419_1679.
  (2S,4S)-4-Hydroxy-2,3,4,5-tetrahydrodipicolinate => 2,3,4,5-Tetrahydrodipicolinate. 2,3,4,5-Tetrahydrodipicolinate + NAD+ + H2O <=> (2S,4S)-4-Hydroxy-2,3,4,5-tetrahydrodipicolinate + NADH + H+ (R04198, EC 1.17.1.8). Catalysed by 4-hydroxy-tetrahydrodipicolinate reductase: BN419_2291.
  (2S,4S)-4-Hydroxy-2,3,4,5-tetrahydrodipicolinate => 2,3,4,5-Tetrahydrodipicolinate. 2,3,4,5-Tetrahydrodipicolinate + NADP+ + H2O <=> (2S,4S)-4-Hydroxy-2,3,4,5-tetrahydrodipicolinate + NADPH + H+ (R04199, EC 1.17.1.8). Catalysed by 4-hydroxy-tetrahydrodipicolinate reductase: BN419_2291.

Other genes on the map:
  BN419_1681: Aspartate-semialdehyde dehydrogenase [K00133; EC 1.2.1.11]
